GFM_MEintmetabat2538_SEED_model (celawson87/reverseEcology): Riboflavin metabolism
Organism: an organism or community that the file does not name
8 reactions and 5 genes.
The model file names no subsystems; reactions are grouped by the subsystem or pathway that their identifiers have in BiGG, VMH, KEGG or MetaCyc, so a group may be only a fragment of its pathway.

reaction | equation | compartment | EC | gene rule | PMID
5-amino-6-(5-phosphoribitylamino)uracil:NADP+ 1'-oxidoreductase | 5-Amino-6--5-phosphoribitylaminouracil + NADP <-> H+ + 5-Amino-6--5-phosphoribosylaminouracil + NADPH | cytosol_0 | 1.1.1.193 | kb|g.236108.CDS.275 | -
GTP 7,8-8,9-dihydrolase (pyrophosphate-forming) | 3 H2O + GTP -> 2,5-Diamino-6-(5'-phosphoribosylamino)-4-pyrimidineone + H+ + PPi + Formate | cytosol_0 | 3.5.4.25 | kb|g.236108.CDS.273 | -
2,5-Diamino-6-hydroxy-4-(5-phosphoribosylamino)-pyrimidine | 2,5-Diamino-6-(5'-phosphoribosylamino)-4-pyrimidineone + H+ + H2O -> 5-Amino-6--5-phosphoribosylaminouracil + NH3 | cytosol_0 | 3.5.4.26 | kb|g.236108.CDS.275 and kb|g.236108.CDS.275 | -
3,4-Dihydroxy-2-butanone 4-phosphate synthase | D-Ribulose5-phosphate -> H+ + 3-4-dihydroxy-2-butanone4-phosphate + Formate | cytosol_0 | 4.1.99.12 | kb|g.236108.CDS.273 and kb|g.236108.CDS.273 | -
6,7-Dimethyl-8-(1-D-ribityl)lumazine:6,7-dimethyl-8-(1-D-ribityl) | 4--1-D-Ribitylamino-5-aminouracil + 3-4-dihydroxy-2-butanone4-phosphate <-> 6-7-Dimethyl-8--1-D-ribityllumazine + H+ + 2 H2O + Phosphate | cytosol_0 | 2.5.1.9 | kb|g.236108.CDS.272 | -
6,7-Dimethyl-8-(1-D-ribityl)lumazine:6,7-dimethyl-8-(1-D-ribityl) | 2 6-7-Dimethyl-8--1-D-ribityllumazine -> 4--1-D-Ribitylamino-5-aminouracil + Riboflavin | cytosol_0 | 2.5.1.9 | kb|g.236108.CDS.274 | -
ATP:riboflavin 5'-phosphotransferase | ATP + Riboflavin <-> FMN + ADP | cytosol_0 | 2.7.1.26 | kb|g.236108.CDS.544 and kb|g.236108.CDS.544 | -
ATP:FMN adenylyltransferase | ATP + FMN -> FAD + PPi | cytosol_0 | 2.7.7.2 | kb|g.236108.CDS.544 and kb|g.236108.CDS.544 | -

Genes: kb|g.236108.CDS.274, kb|g.236108.CDS.275, kb|g.236108.CDS.544, kb|g.236108.CDS.273, kb|g.236108.CDS.272